Cardiolipin Biosynthesis CL(i-16:0/17:0/17:0/i-20:0) (SMP0692061)

Organism: Rattus norvegicus
Category: Metabolite Pathway / Metabolic
Propagated by homology from SMP0237817

Description:
Cardiolipin (CL) is an important component of the inner mitochondrial membrane where it constitutes about 20% of the total lipid composition. It is essential for the optimal function of numerous enzymes that are involved in mitochondrial energy metabolism (Wikipedia). Cardiolipin biosynthesis occurs mainly in the mitochondria, but there also exists an alternative synthesis route for CDP-diacylglycerol that takes place in the endoplasmic reticulum. This second route may supplement this pathway. All membrane-localized enzymes are coloured dark green in the image. First, dihydroxyacetone phosphate (or glycerone phosphate) from glycolysis is used by the cytosolic enzyme glycerol-3-phosphate dehydrogenase [NAD(+)] to synthesize sn-glycerol 3-phosphate. Second, the mitochondrial outer membrane enzyme glycerol-3-phosphate acyltransferase esterifies an acyl-group to the sn-1 position of sn-glycerol 3-phosphate to form 1-acyl-sn-glycerol 3-phosphate (lysophosphatidic acid or LPA). Third, the enzyme 1-acyl-sn-glycerol-3-phosphate acyltransferase converts LPA into phosphatidic acid (PA or 1,2-diacyl-sn-glycerol 3-phosphate) by esterifying an acyl-group to the sn-2 position of the glycerol backbone. PA is then transferred to the inner mitochondrial membrane to continue cardiolipin synthesis. Fourth, magnesium-dependent phosphatidate cytidylyltransferase catalyzes the conversion of PA into CDP-diacylglycerol. Fifth, CDP-diacylglycerol--glycerol-3-phosphate 3-phosphatidyltransferase synthesizes phosphatidylglycerophosphate (PGP). Sixth, phosphatidylglycerophosphatase and protein-tyrosine phosphatase dephosphorylates PGP to form phosphatidylglycerol (PG). Last, cardiolipin synthase catalyzes the synthesis of cardiolipin by transferring a phosphatidyl group from a second CDP-diacylglycerol to PG. It requires a divalent metal cation cofactor.

References:
PMID 15057822, PMID 22673903, PMID 15489334, PMID 15632090